Organism: Homo sapiens
Category: Metabolic

## Description
A triglyceride (TG, triacylglycerol, TAG, or triacylglyceride) is an ester derived from glycerol and three fatty acids. Triglycerides are the main constituents of body fat in humans and other animals, as well as vegetable fat. They are also present in the blood to enable the bidirectional transference of adipose fat and blood glucose from the liver, and are a major component of human skin oils. (Wikipedia) De novo biosynthesis of triglycerides is also known as the phosphatidic acid pathway, and it is mainly associated with the liver and adipose tissue. All membrane-localized enzymes are coloured dark green in the image. First, dihydroxyacetone phosphate (or glycerone phosphate) from glycolysis is used by the cytosolic enzyme glycerol-3-phosphate dehydrogenase [NAD(+)] to synthesize sn-glycerol 3-phosphate. Second, the mitochondrial outer membrane enzyme glycerol-3-phosphate acyltransferase esterifies an acyl-group to the sn-1 position of sn-glycerol 3-phosphate to form 1-acyl-sn-glycerol 3-phosphate (lysophosphatidic acid or LPA). The next three steps are localized to the endoplasmic reticulum membrane. The enzyme 1-acyl-sn-glycerol-3-phosphate acyltransferase converts LPA into phosphatidic acid (1,2-diacyl-sn-glycerol 3-phosphate) by esterifying an acyl-group to the sn-2 position of the glycerol backbone. Next, magnesium-dependent phosphatidate phosphatase catalyzes the conversion of phosphatidic acid into diacylglycerol. Last, the enzyme diacylglycerol O-acyltransferase synthesizes triacylglycerol from diacylglycerol and a fatty acyl-CoA.

## Proteins
Glycerol-3-phosphate acyltransferase 1, mitochondrial (GPAM, Q9HCL2); Glycerol-3-phosphate dehydrogenase [NAD(+)], cytoplasmic (GPD1, P21695); 1-acyl-sn-glycerol-3-phosphate acyltransferase alpha (AGPAT1, Q99943); Diacylglycerol O-acyltransferase 1 (DGAT1, O75907); Phosphatidate phosphatase LPIN1 (LPIN1, Q14693)

## Metabolites
Coenzyme A; DG(i-20:0/i-21:0/0:0); Dihydroxyacetone phosphate; Glycerol 3-phosphate; Hydrogen Ion; Isoeicosanoyl-CoA; Isoheneicosanoyl-CoA; LPA(i-20:0/0:0); NAD; NADH; PA(i-20:0/i-21:0); Phosphate; Stearoyl-CoA; TG(i-20:0/i-21:0/18:0); Water

## Reactions and transport
1. NADH + Dihydroxyacetone phosphate + Hydrogen Ion => NAD + Glycerol 3-phosphate; catalyst: Glycerol-3-phosphate dehydrogenase [NAD(+)], cytoplasmic (GPD1)
2. Isoeicosanoyl-CoA + Glycerol 3-phosphate => Coenzyme A + LPA(i-20:0/0:0); catalyst: Glycerol-3-phosphate acyltransferase 1, mitochondrial (GPAM)
3. LPA(i-20:0/0:0) + Isoheneicosanoyl-CoA => Coenzyme A + PA(i-20:0/i-21:0); catalyst: 1-acyl-sn-glycerol-3-phosphate acyltransferase alpha (AGPAT1)
4. PA(i-20:0/i-21:0) + Water => DG(i-20:0/i-21:0/0:0) + Phosphate; catalyst: Phosphatidate phosphatase LPIN1 (LPIN1)
5. Stearoyl-CoA + DG(i-20:0/i-21:0/0:0) => Coenzyme A + TG(i-20:0/i-21:0/18:0); catalyst: Diacylglycerol O-acyltransferase 1 (DGAT1)

## Linked pathways
Glycolysis via Dihydroxyacetone phosphate

## References
PMID 18238778, PMID 21873652, PMID 16214399, PMID 8944226, PMID 24549054, PMID 7772607, PMID 14702039, PMID 17974005

Pathway: De Novo Triacylglycerol Biosynthesis TG(i-20:0/i-21:0/18:0) (SMP0040628, PW041532)